# Metabolic pathways - Sciurus carolinensis (gray squirrel) (part 5 of 14)
KEGG pathway ncar01100
Organism: Sciurus carolinensis (gray squirrel) (Eukaryotes > Animals > Mammals > Rodents)
Genes are placed on KEGG's reference pathway by orthology. The organism may not use every step.

Sulfoglycolipids biosynthesis, ceramide/1-alkyl-2-acylglycerol => sulfatide/seminolipid (module M00067, complete in this genome)
(1) N-Acylsphingosine <=> Galactosylceramide. UDP-alpha-D-galactose + N-Acylsphingosine <=> UDP + Galactosylceramide (R01500, EC 2.4.1.47). Catalysed by ceramide galactosyltransferase: Ugt8 (124994017).
(2) Galactosylceramide <=> Sulfatide. 3'-Phosphoadenylyl sulfate + Galactosylceramide <=> Adenosine 3',5'-bisphosphate + Sulfatide (R04017, EC 2.8.2.11). Catalysed by galactosylceramide sulfotransferase: Gal3st1 (124990960).
(3) New starting compound: 1-Alkyl-2-acylglycerol <=> Galactosyl-1-alkyl-2-acylglycerol. 1-Alkyl-2-acylglycerol + UDP-alpha-D-galactose <=> Galactosyl-1-alkyl-2-acylglycerol + UDP (R10804, EC 2.4.1.47). Catalysed by ceramide galactosyltransferase: Ugt8.
(4) Galactosyl-1-alkyl-2-acylglycerol <=> Seminolipid. 3'-Phosphoadenylyl sulfate + Galactosyl-1-alkyl-2-acylglycerol <=> Adenosine 3',5'-bisphosphate + Seminolipid (R10805, EC 2.8.2.11). Catalysed by galactosylceramide sulfotransferase: Gal3st1.

Dermatan sulfate degradation (module M00076, complete in this genome)
(1) Dermatan sulfate <=> (GalNAc)2 (GlcA)1 (LIdoA)1 (S)3. Reaction R07820. No gene is listed for this step.
(2) (GalNAc)2 (GlcA)1 (LIdoA)1 (S)3 <=> (GalNAc)2 (GlcA)1 (LIdoA)1 (S)2. G13041 + H2O <=> G13042 + Sulfate (R07821, EC 3.1.6.13). Catalysed by iduronate 2-sulfatase: Ids (124972244).
(3) (GalNAc)2 (GlcA)1 (LIdoA)1 (S)2 <=> (GalNAc)2 (GlcA)1 (S)2. G13042 + H2O <=> G12336 + L-Iduronic acid (R07822, EC 3.2.1.76). Catalysed by L-iduronidase: Idua (124994072).
(4) (GalNAc)2 (GlcA)1 (S)2 <=> (GalNAc)2 (GlcA)1 (S)1. G12336 + H2O <=> G13043 + Sulfate (R07823, EC 3.1.6.12). Catalysed by arylsulfatase B: Arsb (124987087).
(5) (GalNAc)2 (GlcA)1 (S)1 <=> DWA-2. G13043 + H2O <=> DWA-2 + N-Acetylgalactosamine (R07824, EC 3.2.1.35). Catalysed by hyaluronoglucosaminidase: Hyal4 (124990205), Spam1 (124991282), 124991283, Hyal2 (124992311), Hyal1 (124992430), Hyal3 (124992431).

Fatty acid biosynthesis, initiation (module M00082, complete in this genome)
(1) Acetyl-CoA <=> Malonyl-CoA. ATP + Acetyl-CoA + HCO3- <=> ADP + Orthophosphate + Malonyl-CoA (R00742, EC 6.4.1.2). Catalysed by acetyl-CoA carboxylase / biotin carboxylase 2: Acacb (124990202); acetyl-CoA carboxylase / biotin carboxylase 1: Acaca (124980304).
(2) Malonyl-CoA <=> Malonyl-[acyl-carrier protein]. Malonyl-CoA + Acyl-carrier protein <=> CoA + Malonyl-[acyl-carrier protein] (R01626, EC 2.3.1.39, 2.3.1.85). Catalysed by [acyl-carrier-protein] S-malonyltransferase: Mcat (124983555); fatty acid synthase, animal type: Fasn.
(3) From the substrate of step 1: Acetyl-CoA <=> Acetyl-[acyl-carrier protein]. Acetyl-CoA + Acyl-carrier protein <=> CoA + Acetyl-[acyl-carrier protein] (R01624, EC 2.3.1.85). Catalysed by fatty acid synthase, animal type: Fasn.
(4) Acetyl-[acyl-carrier protein] + Malonyl-[acyl-carrier protein] <=> Acetoacetyl-[acp]. Reaction R04355 (Fasn, Oxsm), as in step 1 of module M00083.

Triacylglycerol biosynthesis (module M00089, complete in this genome)
(1) sn-Glycerol 3-phosphate <=> 1-Acyl-sn-glycerol 3-phosphate. sn-Glycerol 3-phosphate + Acyl-CoA <=> 1-Acyl-sn-glycerol 3-phosphate + CoA (R00851, EC 2.3.1.15). Catalysed by glycerol-3-phosphate O-acyltransferase 1/2: Gpat2 (124963230), Gpam (124985389); glycerol-3-phosphate O-acyltransferase 3/4: Gpat4 (124982430), Gpat3 (124994842).
(2) 1-Acyl-sn-glycerol 3-phosphate <=> Phosphatidate. Phosphatidate + CoA <=> 1-Acyl-sn-glycerol 3-phosphate + Acyl-CoA (R02241, EC 2.3.1.51). Catalysed by lysophosphatidate acyltransferase: Agpat2 (124964269), Agpat1 (124988247); lysocardiolipin and lysophospholipid acyltransferase: Lclat1 (124963535); lysophospholipid acyltransferase 1/2: Mboat2 (124963397), Mboat1 (124989677); lysophosphatidic acid acyltransferase / lysophosphatidylinositol acyltransferase: Agpat4 (124989565), Agpat3 (124992457); lysophosphatidiate acyltransferase: Agpat5 (124983194).
(3) Phosphatidate <=> 1,2-Diacyl-sn-glycerol. Phosphatidate + H2O <=> 1,2-Diacyl-sn-glycerol + Orthophosphate (R02239, EC 3.1.3.4). Catalysed by phospholipid phosphatase: Plpp2 (124975377), Plpp3 (124984274), Plpp1 (124987057); phosphatidate phosphatase LPIN: Lpin1 (124963013), Lpin2 (124965194), Lpin3 (124977632).
(4) 1,2-Diacyl-sn-glycerol <=> Triacylglycerol. Triacylglycerol + CoA <=> 1,2-Diacyl-sn-glycerol + Acyl-CoA (R02251, EC 2.3.1.20). Catalysed by diacylglycerol O-acyltransferase 1: Dgat1 (124979633); diacylglycerol O-acyltransferase 2: Dgat2 (124959932); 2-acylglycerol O-acyltransferase 3: Mogat3 (124970080).

UDP-GlcNAc biosynthesis, eukaryotes, Fru-6P => UDP-GlcNAc (module M00892, complete in this genome)
(1) D-Fructose 6-phosphate <=> D-Glucosamine 6-phosphate. L-Glutamine + D-Fructose 6-phosphate <=> L-Glutamate + D-Glucosamine 6-phosphate (R00768, EC 2.6.1.16). Catalysed by glutamine---fructose-6-phosphate transaminase (isomerizing): Gfpt1 (124963150), Gfpt2 (124987277).
(2) D-Glucosamine 6-phosphate <=> N-Acetyl-D-glucosamine 6-phosphate. Acetyl-CoA + D-Glucosamine 6-phosphate <=> CoA + N-Acetyl-D-glucosamine 6-phosphate (R02058, EC 2.3.1.4). Catalysed by glucosamine-phosphate N-acetyltransferase: Gnpnat1 (124976201).
(3) N-Acetyl-D-glucosamine 6-phosphate <=> N-Acetyl-alpha-D-glucosamine 1-phosphate (R08193, EC 5.4.2.3). Catalysed by phosphoacetylglucosamine mutase: Pgm3 (124989649).
(4) N-Acetyl-alpha-D-glucosamine 1-phosphate <=> UDP-N-acetyl-alpha-D-glucosamine. UTP + N-Acetyl-alpha-D-glucosamine 1-phosphate <=> Diphosphate + UDP-N-acetyl-alpha-D-glucosamine (R00416, EC 2.7.7.23). Catalysed by UDP-N-acetylglucosamine/UDP-N-acetylgalactosamine diphosphorylase: Uap1l1 (124964281), Uap1 (124987501).

Proline metabolism (module M00972, complete in this genome)
(1) L-Ornithine <=> L-Glutamate 5-semialdehyde. L-Ornithine + 2-Oxoglutarate <=> L-Glutamate 5-semialdehyde + L-Glutamate (R00667, EC 2.6.1.13). Catalysed by ornithine--oxo-acid transaminase: Oat (124985210).
(2) L-Glutamate 5-semialdehyde <=> (S)-1-Pyrroline-5-carboxylate. L-Glutamate 5-semialdehyde <=> (S)-1-Pyrroline-5-carboxylate + H2O (R03314). Non-enzymatic.
(3) (S)-1-Pyrroline-5-carboxylate <=> L-Proline. L-Proline + NAD+ <=> (S)-1-Pyrroline-5-carboxylate + NADH + H+ (R01248, EC 1.5.1.2). Catalysed by pyrroline-5-carboxylate reductase: Pycr3 (124958593), Pycr2 (124961811), 124975900, Pycr1 (124980824). Alternatively: L-Proline + NADP+ <=> (S)-1-Pyrroline-5-carboxylate + NADPH + H+ (R01251, EC 1.5.1.2). Catalysed by pyrroline-5-carboxylate reductase: Pycr3, Pycr2, 124975900, Pycr1.
(4) L-Proline <=> (S)-1-Pyrroline-5-carboxylate. L-Proline + Quinone <=> (S)-1-Pyrroline-5-carboxylate + Hydroquinone (R01253, EC 1.5.5.2). Catalysed by proline dehydrogenase: Prodh (124990427).

GPI-anchor remodeling (module M00983, complete in this genome)
(1) C22970 <=> C22971. C22970 + H2O <=> C22971 + Hexadecanoic acid (R13398, EC 3.-.-.-). Catalysed by GPI inositol-deacylase: Pgap1 (124979900).
(2) C22971 <=> C22963. C22971 + H2O <=> C22963 + Ethanolamine phosphate (R13399, EC 3.1.-.-). Catalysed by ethanolamine phosphate phosphodiesterase: Mppe1 (124965702).
(3) C22963 <=> C22964. C22963 + H2O <=> C22964 + Unsaturated fatty acid (R13394, EC 3.1.1.-). Catalysed by post-GPI attachment to proteins factor 3: Pgap3 (124980950).
(4) C22964 <=> C22965. C22964 + Stearoyl-CoA <=> C22965 + CoA (R13396, EC 2.3.1.-). Catalysed by post-GPI attachment to proteins factor 2: Pgap2 (124960086).

Serine biosynthesis, glycerate-3P => serine (module M00020, complete in this genome)
(1) 3-Phospho-D-glycerate <=> 3-Phosphonooxypyruvate. 3-Phospho-D-glycerate + NAD+ <=> 3-Phosphonooxypyruvate + NADH + H+ (R01513, EC 1.1.1.95). Catalysed by D-3-phosphoglycerate dehydrogenase / 2-oxoglutarate reductase: Phgdh (124964801).
(2) 3-Phosphonooxypyruvate <=> O-Phospho-L-serine. O-Phospho-L-serine + 2-Oxoglutarate <=> 3-Phosphonooxypyruvate + L-Glutamate (R04173, EC 2.6.1.52). Catalysed by phosphoserine aminotransferase: Psat1 (124964781).
(3) O-Phospho-L-serine <=> L-Serine. O-Phospho-L-serine + H2O <=> L-Serine + Orthophosphate (R00582, EC 3.1.3.3). Catalysed by phosphoserine phosphatase: Psph (124970783).

GABA (gamma-Aminobutyrate) shunt (module M00027, complete in this genome)
(1) L-Glutamate <=> 4-Aminobutanoate. L-Glutamate <=> 4-Aminobutanoate + CO2 (R00261, EC 4.1.1.15). Catalysed by glutamate decarboxylase: Gad2 (124961042), Gad1 (124979654).
(2) 4-Aminobutanoate <=> Succinate semialdehyde. 4-Aminobutanoate + 2-Oxoglutarate <=> Succinate semialdehyde + L-Glutamate (R01648, EC 2.6.1.19). Catalysed by 4-aminobutyrate aminotransferase / (S)-3-amino-2-methylpropionate transaminase: Abat (124970187).
(3) Succinate semialdehyde <=> Succinate. Succinate semialdehyde + NAD+ + H2O <=> Succinate + NADH + H+ (R00713, EC 1.2.1.24). Catalysed by succinate-semialdehyde dehydrogenase: Aldh5a1 (124988282).

C10-C20 isoprenoid biosynthesis, non-plant eukaryotes (module M00367, complete in this genome)
(1) Dimethylallyl diphosphate + Isopentenyl diphosphate <=> Geranyl diphosphate. Dimethylallyl diphosphate + Isopentenyl diphosphate <=> Diphosphate + Geranyl diphosphate (R01658, EC 2.5.1.1). Catalysed by farnesyl diphosphate synthase: Fdps (124984753); geranylgeranyl diphosphate synthase, type III: Ggps1 (124962307).
(2) Geranyl diphosphate + Isopentenyl diphosphate <=> trans,trans-Farnesyl diphosphate. Geranyl diphosphate + Isopentenyl diphosphate <=> Diphosphate + trans,trans-Farnesyl diphosphate (R02003, EC 2.5.1.10). Catalysed by farnesyl diphosphate synthase: Fdps; geranylgeranyl diphosphate synthase, type III: Ggps1.
(3) trans,trans-Farnesyl diphosphate + Isopentenyl diphosphate <=> Geranylgeranyl diphosphate. trans,trans-Farnesyl diphosphate + Isopentenyl diphosphate <=> Diphosphate + Geranylgeranyl diphosphate (R02061, EC 2.5.1.29). Catalysed by geranylgeranyl diphosphate synthase, type III: Ggps1.

Inositol phosphate metabolism, Ins(1,3,4)P3 => phytate (module M00132, complete in this genome)
(1) 1D-myo-Inositol 1,3,4-trisphosphate <=> 1D-myo-Inositol 1,3,4,6-tetrakisphosphate. ATP + 1D-myo-Inositol 1,3,4-trisphosphate <=> ADP + 1D-myo-Inositol 1,3,4,6-tetrakisphosphate (R03429, EC 2.7.1.159). Catalysed by inositol-1,3,4-trisphosphate 5/6-kinase / inositol-tetrakisphosphate 1-kinase: Itpk1 (124977037).
(2) 1D-myo-Inositol 1,3,4,6-tetrakisphosphate <=> 1D-myo-Inositol 1,3,4,5,6-pentakisphosphate. ATP + 1D-myo-Inositol 1,3,4,6-tetrakisphosphate <=> ADP + 1D-myo-Inositol 1,3,4,5,6-pentakisphosphate (R03478, EC 2.7.1.140). Catalysed by inositol-polyphosphate multikinase: 124974079, Ipmk (124984625).
(3) 1D-myo-Inositol 1,3,4,5,6-pentakisphosphate <=> Phytic acid. Phytic acid + ADP <=> 1D-myo-Inositol 1,3,4,5,6-pentakisphosphate + ATP (R05202, EC 2.7.1.158). Catalysed by inositol-pentakisphosphate 2-kinase: Ippk (124965268).

Glycosaminoglycan biosynthesis, chondroitin sulfate backbone (module M00058, complete in this genome)
(1) (Gal)2 (GlcA)1 (Xyl)1 (Ser)1 <=> (Gal)2 (GalNAc)1 (GlcA)1 (Xyl)1 (Ser)1. UDP-N-acetyl-D-galactosamine + G00157 <=> UDP + G00158 (R05929, EC 2.4.1.174). Catalysed by chondroitin sulfate N-acetylgalactosaminyltransferase 1/2: Csgalnact1 (124983508), Csgalnact2 (124985353).
(2) (Gal)2 (GalNAc)1 (GlcA)1 (Xyl)1 (Ser)1 <=> (Gal)2 (GalNAc)1 (GlcA)2 (Xyl)1 (Ser)1. UDP-D-glucuronate + G00158 <=> UDP + G00159 (R05931, EC 2.4.1.226). Catalysed by chondroitin polymerizing factor: Chpf (124979094); chondroitin polymerizing factor 2: Chpf2 (124991126); chondroitin sulfate synthase: 124966340, Chsy1 (124976837), Chsy3 (124987071).
(3) (Gal)2 (GalNAc)1 (GlcA)2 (Xyl)1 (Ser)1 <=> (Gal)2 (GalNAc)2 (GlcA)2 (Xyl)1 (Ser)1. UDP-N-acetyl-D-galactosamine + G00159 <=> UDP + G00160 (R05932, EC 2.4.1.175). Catalysed by chondroitin polymerizing factor: Chpf; chondroitin sulfate synthase: 124966340, Chsy1, Chsy3.

Glycosaminoglycan biosynthesis, heparan sulfate backbone (module M00059, complete in this genome)
(1) (Gal)2 (GlcA)1 (Xyl)1 (Ser)1 <=> (Gal)2 (GlcA)1 (GlcNAc)1 (Xyl)1 (Ser)1. UDP-N-acetyl-D-glucosamine + G00157 <=> UDP + G00162 (R05930, EC 2.4.1.223). Catalysed by alpha-1,4-N-acetylglucosaminyltransferase EXTL2: Extl2 (124962564); alpha-1,4-N-acetylglucosaminyltransferase EXTL3: Extl3 (124983066).
(2) (Gal)2 (GlcA)1 (GlcNAc)1 (Xyl)1 (Ser)1 <=> (Gal)2 (GlcA)2 (GlcNAc)1 (Xyl)1 (Ser)1. UDP-D-glucuronate + G00162 <=> UDP + G00163 (R05935, EC 2.4.1.225). Catalysed by glucuronyl/N-acetylglucosaminyl transferase EXT1: Ext1 (124981119); glucuronyl/N-acetylglucosaminyl transferase EXT2: Ext2 (124960112).
(3) (Gal)2 (GlcA)2 (GlcNAc)1 (Xyl)1 (Ser)1 <=> (Gal)2 (GlcA)2 (GlcNAc)2 (Xyl)1 (Ser)1. UDP-N-acetyl-D-glucosamine + G00163 <=> UDP + G00164 (R05936, EC 2.4.1.224). Catalysed by alpha-1,4-N-acetylglucosaminyltransferase EXTL1: Extl1 (124961920); alpha-1,4-N-acetylglucosaminyltransferase EXTL3: Extl3.

Creatine pathway (module M00047, complete in this genome)
(1) L-Arginine <=> Guanidinoacetate. L-Arginine + Glycine <=> L-Ornithine + Guanidinoacetate (R00565, EC 2.1.4.1). Catalysed by glycine amidinotransferase: Gatm (124976880).
(2) Guanidinoacetate <=> Creatine. S-Adenosyl-L-methionine + Guanidinoacetate <=> S-Adenosyl-L-homocysteine + Creatine (R01883, EC 2.1.1.2). Catalysed by guanidinoacetate N-methyltransferase: Gamt (124968481).
(3) Creatine <=> Phosphocreatine. ATP + Creatine <=> ADP + Phosphocreatine (R01881, EC 2.7.3.2). Catalysed by creatine kinase: Ckb (124976822), Ckmt1a (124977107), Ckmt2 (124987430); creatine kinase M-type: Ckm (124966500).
(4) Phosphocreatine <=> Creatinine. Phosphocreatine <=> Creatinine + Orthophosphate (R07420). Non-enzymatic.

Conjugated bile acid biosynthesis, cholate => taurocholate/glycocholate (module M00106, complete in this genome)
(1) Cholic acid <=> Choloyl-CoA. ATP + Cholic acid + CoA <=> AMP + Diphosphate + Choloyl-CoA (R02794, EC 6.2.1.7). Catalysed by solute carrier family 27 (fatty acid transporter), member 5: Slc27a5 (124966722).
(2) Choloyl-CoA <=> Taurocholate. Choloyl-CoA + Taurine <=> CoA + Taurocholate (R03720, EC 2.3.1.65). Catalysed by bile acid-CoA:amino acid N-acyltransferase: 124964800, 124964957.
(3) From the product of step 1: Choloyl-CoA <=> Glycocholate. Choloyl-CoA + Glycine <=> CoA + Glycocholate (R03718, EC 2.3.1.65). Catalysed by bile acid-CoA:amino acid N-acyltransferase: 124964800, 124964957.

Proline biosynthesis, glutamate => proline (module M00015, complete in this genome)
(1) L-Glutamate <=> L-Glutamyl 5-phosphate. ATP + L-Glutamate <=> ADP + L-Glutamyl 5-phosphate (R00239, EC 2.7.2.11). Catalysed by delta-1-pyrroline-5-carboxylate synthetase: Aldh18a1 (124985522).
(2) L-Glutamyl 5-phosphate <=> L-Glutamate 5-semialdehyde. L-Glutamate 5-semialdehyde + Orthophosphate + NADP+ <=> L-Glutamyl 5-phosphate + NADPH + H+ (R03313, EC 1.2.1.41). Catalysed by delta-1-pyrroline-5-carboxylate synthetase: Aldh18a1.
(3) L-Glutamate 5-semialdehyde <=> (S)-1-Pyrroline-5-carboxylate. L-Glutamate 5-semialdehyde <=> (S)-1-Pyrroline-5-carboxylate + H2O (R03314). Non-enzymatic.
(4) (S)-1-Pyrroline-5-carboxylate <=> L-Proline. Reaction R01251 (Pycr3, Pycr2, 124975900, Pycr1), as in step 3 of module M00972.

Acylglycerol degradation (module M00098, complete in this genome)
(1) Triacylglycerol <=> 1,2-Diacyl-sn-glycerol. Triacylglycerol + H2O <=> 1,2-Diacyl-sn-glycerol + Fatty acid (R02250, EC 3.1.1.3). Catalysed by bile salt-stimulated lipase: Cel (124964780); patatin-like phospholipase domain-containing protein 3: Pnpla3 (124982708); pancreatic triacylglycerol lipase: 124985071, 124985153; pancreatic lipase-related protein 1: Pnliprp1 (124985065); pancreatic lipase-related protein 2: 124985107; gastric triacylglycerol lipase: 124984424; patatin-like phospholipase domain-containing protein 2: Pnpla2 (124960604); hepatic triacylglycerol lipase: Lipc (124970682); endothelial lipase: Lipg (124965649).
(2) 1,2-Diacyl-sn-glycerol <=> 1-Acylglycerol. 1,2-Diacyl-sn-glycerol + H2O <=> 1-Acylglycerol + Fatty acid (R02687, EC 3.1.1.3). Catalysed by bile salt-stimulated lipase: Cel; patatin-like phospholipase domain-containing protein 3: Pnpla3; pancreatic triacylglycerol lipase: 124985071, 124985153; pancreatic lipase-related protein 1: Pnliprp1; pancreatic lipase-related protein 2: 124985107; gastric triacylglycerol lipase: 124984424; patatin-like phospholipase domain-containing protein 2: Pnpla2; hepatic triacylglycerol lipase: Lipc; endothelial lipase: Lipg.
(3) 1-Acylglycerol <=> Glycerol. 1-Acylglycerol + H2O <=> Glycerol + Fatty acid (R01351, EC 3.1.1.23). Catalysed by acylglycerol lipase: Mgll (124971091); abhydrolase domain-containing protein 16A: Abhd16a (124988575).

Propanoyl-CoA metabolism, propanoyl-CoA => succinyl-CoA (module M00741, complete in this genome)
(1) Propanoyl-CoA <=> (S)-Methylmalonyl-CoA. ATP + Propanoyl-CoA + HCO3- <=> ADP + Orthophosphate + (S)-Methylmalonyl-CoA (R01859, EC 6.4.1.3). Catalysed by propionyl-CoA carboxylase alpha subunit: Pcca (124985473); propionyl-CoA carboxylase beta subunit: Pccb (124993458).
(2) (S)-Methylmalonyl-CoA <=> (R)-Methylmalonyl-CoA. (R)-Methylmalonyl-CoA <=> (S)-Methylmalonyl-CoA (R02765, EC 5.1.99.1). Catalysed by methylmalonyl-CoA/ethylmalonyl-CoA epimerase: 124962107, 124977182.
(3) (R)-Methylmalonyl-CoA <=> Succinyl-CoA (R00833, EC 5.4.99.2). Catalysed by methylmalonyl-CoA mutase: Mmut (124988804).

Betaine biosynthesis, choline => betaine (module M00555, complete in this genome)
(1) Choline <=> Betaine aldehyde. Choline + Acceptor <=> Betaine aldehyde + Reduced acceptor (R01025, EC 1.1.99.1). Catalysed by choline dehydrogenase: Chdh (124968360).
(2) Betaine aldehyde <=> Betaine. Betaine aldehyde + NAD+ + H2O <=> Betaine + NADH + 2 H+ (R02565, EC 1.2.1.8). Catalysed by aldehyde dehydrogenase family 7 member A1: Aldh7a1. Alternatively: Betaine aldehyde + NADP+ + H2O <=> Betaine + NADPH + 2 H+ (R02566, EC 1.2.1.8). Catalysed by aldehyde dehydrogenase family 7 member A1: Aldh7a1.

Glycosphingolipid biosynthesis, ganglio series, LacCer => GT3 (module M00069, complete in this genome)
(1) Lactosylceramide <=> GM3. CMP-N-acetylneuraminate + Lactosylceramide <=> CMP + GM3 (R05937, EC 2.4.3.9). Catalysed by lactosylceramide alpha-2,3-sialyltransferase (sialyltransferase 9): St3gal5 (124962985).
(2) GM3 <=> GD3. CMP-N-acetylneuraminate + GM3 <=> CMP + GD3 (R05940, EC 2.4.3.8). Catalysed by alpha-N-acetylneuraminate alpha-2,8-sialyltransferase (sialyltransferase 8A): St8sia1 (124983767).
(3) GD3 <=> GT3. CMP-N-acetylneuraminate + GD3 <=> CMP + GT3 (R05947, EC 2.4.3.8). Catalysed by alpha-N-acetyl-neuraminate alpha-2,8-sialyltransferase (sialyltransferase 8E): St8sia5 (124965522); alpha-N-acetylneuraminate alpha-2,8-sialyltransferase (sialyltransferase 8A): St8sia1.

Phosphatidylcholine (PC) biosynthesis, choline => PC (module M00090, complete in this genome)
(1) Choline <=> Choline phosphate. ATP + Choline <=> ADP + Choline phosphate (R01021, EC 2.7.1.32). Catalysed by choline/ethanolamine kinase: Chka (124958897), Chkb (124983219).
(2) Choline phosphate <=> CDP-choline. CTP + Choline phosphate <=> Diphosphate + CDP-choline (R01890, EC 2.7.7.15). Catalysed by choline-phosphate cytidylyltransferase: Pcyt1b (124971304), Pcyt1a (124993517).
(3) CDP-choline <=> Phosphatidylcholine. CDP-choline + 1,2-Diacyl-sn-glycerol <=> CMP + Phosphatidylcholine (R01321, EC 2.7.8.2). Catalysed by diacylglycerol cholinephosphotransferase: Chpt1 (124982162); choline/ethanolamine phosphotransferase: Cept1 (124961782).

Phosphatidylcholine (PC) biosynthesis, PE => PC (module M00091, complete in this genome)
(1) Phosphatidylethanolamine <=> Phosphatidyl-N-methylethanolamine. S-Adenosyl-L-methionine + Phosphatidylethanolamine <=> S-Adenosyl-L-homocysteine + Phosphatidyl-N-methylethanolamine (R02056, EC 2.1.1.17). Catalysed by phosphatidylethanolamine/phosphatidyl-N-methylethanolamine N-methyltransferase: Pemt (124980751).
(2) Phosphatidyl-N-methylethanolamine <=> Phosphatidyl-N-dimethylethanolamine. S-Adenosyl-L-methionine + Phosphatidyl-N-methylethanolamine <=> S-Adenosyl-L-homocysteine + Phosphatidyl-N-dimethylethanolamine (R03424, EC 2.1.1.71). Catalysed by phosphatidylethanolamine/phosphatidyl-N-methylethanolamine N-methyltransferase: Pemt.
(3) Phosphatidyl-N-dimethylethanolamine <=> Phosphatidylcholine. S-Adenosyl-L-methionine + Phosphatidyl-N-dimethylethanolamine <=> S-Adenosyl-L-homocysteine + Phosphatidylcholine (R01320, EC 2.1.1.71). Catalysed by phosphatidylethanolamine/phosphatidyl-N-methylethanolamine N-methyltransferase: Pemt.

Phosphatidylethanolamine (PE) biosynthesis, ethanolamine => PE (module M00092, complete in this genome)
(1) Ethanolamine <=> Ethanolamine phosphate. ATP + Ethanolamine <=> ADP + Ethanolamine phosphate (R01468, EC 2.7.1.82). Catalysed by ethanolamine kinase: Etnk2 (124961649), Etnk1 (124982507); choline/ethanolamine kinase: Chka, Chkb.
(2) Ethanolamine phosphate <=> CDP-ethanolamine. CTP + Ethanolamine phosphate <=> Diphosphate + CDP-ethanolamine (R02038, EC 2.7.7.14). Catalysed by ethanolamine-phosphate cytidylyltransferase: Pcyt2 (124979689).
(3) CDP-ethanolamine <=> Phosphatidylethanolamine. CDP-ethanolamine + 1,2-Diacyl-sn-glycerol <=> CMP + Phosphatidylethanolamine (R02057, EC 2.7.8.1). Catalysed by ethanolaminephosphotransferase: Selenoi (124962995); choline/ethanolamine phosphotransferase: Cept1.

Glycogen biosynthesis, glucose-1P => glycogen/starch (module M00854, complete in this genome)
(1) D-Glucose 1-phosphate <=> UDP-glucose. Reaction R00289 (Ugp2), as in step 1 of module M00129.
(2) UDP-glucose <=> Amylose. UDP-glucose + Amylose <=> UDP + Amylose (R00292, EC 2.4.1.11). Catalysed by glycogen synthase: Gys1 (124966164), Gys2 (124982028); glycogenin: Gyg2 (124972535), Gyg1 (124992944).
(3) From the substrate of step 1: D-Glucose 1-phosphate <=> ADP-glucose. Reaction R00948. No gene is listed for this step.
(4) ADP-glucose <=> Amylose. Reaction R02421. No gene is listed for this step.
(5) Amylose <=> Starch (R02110, EC 2.4.1.18). Catalysed by 1,4-alpha-glucan branching enzyme: Gbe1 (124993723).

Lipoic acid biosynthesis, animals and bacteria, octanoyl-ACP => dihydrolipoyl-H => dihydrolipoyl-E2 (module M00883, complete in this genome)
(1) Octanoyl-[acp] <=> [Glycine cleavage system H]-N6-octanoyl-L-lysine. Octanoyl-[acp] + Glycine cleavage system H <=> [Glycine cleavage system H]-N6-octanoyl-L-lysine + Acyl-carrier protein (R12428, EC 2.3.1.181). Catalysed by lipoyl(octanoyl) transferase 2: Lipt2 (124958723).
(2) [Glycine cleavage system H]-N6-octanoyl-L-lysine <=> Dihydrolipoylprotein. [Glycine cleavage system H]-N6-octanoyl-L-lysine + [Fe-S] cluster scaffold protein carrying a [4Fe-4S]2+ cluster + 2 S-Adenosyl-L-methionine + 2 Reduced [2Fe-2S] ferredoxin + 8 H+ <=> Dihydrolipoylprotein + [Fe-S] cluster scaffold protein + 2 Hydrogen sulfide + 4 Fe2+ + 2 L-Methionine + 2 5'-Deoxyadenosine + 2 Oxidized [2Fe-2S] ferredoxin (R12424, EC 2.8.1.8). Catalysed by lipoyl synthase: Lias (124994887).
(3) Dihydrolipoylprotein <=> Enzyme N6-(dihydrolipoyl)lysine. Dihydrolipoylprotein + Lipoyl-carrier protein E2 <=> Glycine cleavage system H + Enzyme N6-(dihydrolipoyl)lysine (R12432, EC 2.3.1.204). Catalysed by lipoyltransferase 1: Lipt1 (124962947).

Betaine metabolism, animals, betaine => glycine (module M00974, complete in this genome)
(1) Betaine <=> N,N-Dimethylglycine. Betaine + L-Homocysteine <=> N,N-Dimethylglycine + L-Methionine (R02821, EC 2.1.1.5). Catalysed by betaine-homocysteine S-methyltransferase: Bhmt (124986895).
(2) N,N-Dimethylglycine <=> Sarcosine. N,N-Dimethylglycine + Tetrahydrofolate + Electron-transferring flavoprotein <=> Sarcosine + 5,10-Methylenetetrahydrofolate + Reduced electron-transferring flavoprotein (R01565, EC 1.5.8.4). Catalysed by dimethylglycine dehydrogenase: Dmgdh (124986616).
(3) Sarcosine <=> Glycine. Sarcosine + Tetrahydrofolate + Electron-transferring flavoprotein <=> Glycine + 5,10-Methylenetetrahydrofolate + Reduced electron-transferring flavoprotein (R00611, EC 1.5.8.3). Catalysed by sarcosine dehydrogenase: Sardh (124964225).

GDP-Man biosynthesis, Man => GDP-Man (module M01015, complete in this genome)
(1) D-Mannose <=> D-Mannose 6-phosphate. ATP + D-Mannose <=> ADP + D-Mannose 6-phosphate (R01326, EC 2.7.1.1). Catalysed by hexokinase: Hk2, Hk1, Hkdc1, Hk3.
(2) D-Mannose 6-phosphate <=> D-Mannose 1-phosphate (R01818, EC 5.4.2.8). Catalysed by phosphomannomutase: Pmm2 (124969837), Pmm1 (124983263), 124991314.
(3) D-Mannose 1-phosphate <=> GDP-mannose. GTP + D-Mannose 1-phosphate <=> Diphosphate + GDP-mannose (R00885, EC 2.7.7.13). Catalysed by mannose-1-phosphate guanylyltransferase: Gmppa (124979962), Gmppb (124993382).

GABA biosynthesis, eukaryotes, putrescine => GABA (module M00135, complete in this genome)
(1) Putrescine <=> N-Acetylputrescine. Reaction R01156. No gene is listed for this step.
(2) N-Acetylputrescine <=> N4-Acetylaminobutanal. N-Acetylputrescine + H2O + Oxygen <=> N4-Acetylaminobutanal + Ammonia + Hydrogen peroxide (R04025, EC 1.4.3.4). Catalysed by monoamine oxidase: Maob (124971911), Maoa (124972466).
(3) N4-Acetylaminobutanal <=> 4-Acetamidobutanoate. N4-Acetylaminobutanal + NAD+ + H2O <=> 4-Acetamidobutanoate + NADH + H+ (R05050, EC 1.2.1.3). Catalysed by aldehyde dehydrogenase (NAD+): Aldh1b1 (124964431), Aldh3a2 (124979617), Aldh2 (124990710); aldehyde dehydrogenase family 9 member A1: Aldh9a1 (124962313); aldehyde dehydrogenase family 7 member A1: Aldh7a1.
(4) 4-Acetamidobutanoate <=> 4-Aminobutanoate. Reaction R01987. No gene is listed for this step.

Lactosylceramide biosynthesis (module M00066, complete in this genome)
(1) N-Acylsphingosine <=> Glucosylceramide. UDP-glucose + N-Acylsphingosine <=> UDP + Glucosylceramide (R01497, EC 2.4.1.80). Catalysed by ceramide glucosyltransferase: Ugcg (124964871).
(2) Glucosylceramide <=> Lactosylceramide. Glucosylceramide + UDP-alpha-D-galactose <=> Lactosylceramide + UDP (R03354, EC 2.4.1.274). Catalysed by beta-1,4-galactosyltransferase 6: B4galt6 (124965709); beta-1,4-galactosyltransferase 5: B4galt5 (124977364).

Glutathione biosynthesis, glutamate => glutathione (module M00118, complete in this genome)
(1) L-Glutamate <=> gamma-L-Glutamyl-L-cysteine. ATP + L-Glutamate + L-Cysteine <=> ADP + Orthophosphate + gamma-L-Glutamyl-L-cysteine (R00894, EC 6.3.2.2). Catalysed by glutamate---cysteine ligase catalytic subunit: Gclc (124988811); glutamate---cysteine ligase regulatory subunit: Gclm (124992341).
(2) gamma-L-Glutamyl-L-cysteine <=> Glutathione. ATP + gamma-L-Glutamyl-L-cysteine + Glycine <=> ADP + Orthophosphate + Glutathione (R00497, EC 6.3.2.3). Catalysed by glutathione synthase: Gss (124977405).

Cholecalciferol biosynthesis (module M00103, complete in this genome)
(1) 7-Dehydrocholesterol <=> Vitamin D3. 7-Dehydrocholesterol + hn <=> Vitamin D3 (R03311). Non-enzymatic.
(2) Vitamin D3 <=> Calcidiol. Calcidiol + [Oxidized NADPH---hemoprotein reductase] + H2O <=> Vitamin D3 + [Reduced NADPH---hemoprotein reductase] + Oxygen (R03611, EC 1.14.14.24). Catalysed by vitamin D 25-hydroxylase: 124958302.
(3) Calcidiol <=> Calcitriol. Calcidiol + 2 Reduced adrenal ferredoxin + 2 H+ + Oxygen <=> Calcitriol + Oxidized adrenal ferredoxin + H2O (R03610, EC 1.14.15.18). Catalysed by calcidiol 1-monooxygenase (25-hydroxyvitamin D3 1alpha-hydroxylase): 124983979.

Sphingosine degradation (module M00100, complete in this genome)
(1) Sphingosine <=> Sphingosine 1-phosphate. Sphingosine + ATP <=> Sphingosine 1-phosphate + ADP (R01926, EC 2.7.1.91). Catalysed by sphingosine kinase: Sphk2 (124966668), Sphk1 (124980283).
(2) Sphingosine 1-phosphate <=> Ethanolamine phosphate. Sphingosine 1-phosphate <=> Ethanolamine phosphate + Hexadecenal (R06516, EC 4.1.2.27). Catalysed by sphinganine-1-phosphate aldolase: Sgpl1 (124985729).

Glycosphingolipid biosynthesis, globo-series, LacCer => Gb4Cer (module M00068, complete in this genome)
(1) Lactosylceramide <=> Globotriaosylceramide. UDP-D-galactose + Lactosylceramide <=> UDP + Globotriaosylceramide (R05960, EC 2.4.1.228). Catalysed by lactosylceramide 4-alpha-galactosyltransferase: A4galt (124983198).
(2) Globotriaosylceramide <=> Globoside. UDP-N-acetyl-D-galactosamine + Globotriaosylceramide <=> UDP + Globoside (R05962, EC 2.4.1.79). Catalysed by galactosylgalactosylglucosylceramide beta-D-acetylgalactosaminyltransferase: B3galnt1 (124993439).

Glycosphingolipid biosynthesis, lacto-series, LacCer => Lc4Cer (module M00070, complete in this genome)
(1) Lactosylceramide <=> Lc3Cer. UDP-N-acetyl-D-glucosamine + Lactosylceramide <=> UDP + Lc3Cer (R05971, EC 2.4.1.206). Catalysed by beta-1,3-N-acetylglucosaminyltransferase 5: B3gnt5 (124992586).
(2) Lc3Cer <=> Lc4Cer. UDP-D-galactose + Lc3Cer <=> UDP + Lc4Cer (R06006, EC 2.4.1.86). Catalysed by beta-1,3-galactosyltransferase 5: B3galt5 (124993794); beta-1,3-galactosyltransferase 1: B3galt1 (124978878); beta-1,3-galactosyltransferase 2: B3galt2 (124961676).

Glycogen degradation, glycogen => glucose-6P (module M00855, complete in this genome)
(1) Starch <=> D-Glucose 1-phosphate. Starch + Orthophosphate <=> Amylose + D-Glucose 1-phosphate (R02111, EC 2.4.1.1). Catalysed by glycogen phosphorylase: Pygm (124958787), Pygl (124976720), Pygb (124977115); glycogen debranching enzyme: Agl (124982601).
(2) D-Glucose 1-phosphate <=> D-Glucose 6-phosphate (R08639, EC 5.4.2.2). Catalysed by phosphoglucomutase: 124961334, Pgm1 (124986793).

GDP-L-Fuc biosynthesis, GDP-Man => GDP-L-Fuc (module M01016, complete in this genome)
(1) GDP-mannose <=> GDP-4-dehydro-6-deoxy-D-mannose. GDP-mannose <=> GDP-4-dehydro-6-deoxy-D-mannose + H2O (R00888, EC 4.2.1.47). Catalysed by GDPmannose 4,6-dehydratase: Gmds (124988826).
(2) GDP-4-dehydro-6-deoxy-D-mannose <=> GDP-L-fucose. GDP-L-fucose + NADP+ <=> GDP-4-dehydro-6-deoxy-D-mannose + NADPH + H+ (R05692, EC 1.1.1.271). Catalysed by GDP-L-fucose synthase: Gfus (124962169).

GDP-L-Fuc biosynthesis, L-Fuc => GDP-L-Fuc (module M01001, complete in this genome)
(1) L-Fucose <=> L-Fucose 1-phosphate. ATP + L-Fucose <=> ADP + L-Fucose 1-phosphate (R03161, EC 2.7.1.52). Catalysed by fucokinase: Fcsk (124966567).
(2) L-Fucose 1-phosphate <=> GDP-L-fucose. GTP + L-Fucose 1-phosphate <=> Diphosphate + GDP-L-fucose (R01951, EC 2.7.7.30). Catalysed by fucose-1-phosphate guanylyltransferase: Fpgt (124986725).

Bile acid biosynthesis, cholesterol => cholate/chenodeoxycholate (module M00104, partly present)
(1) Cholesterol <=> 7alpha-Hydroxycholesterol. Cholesterol + Oxygen + [Reduced NADPH---hemoprotein reductase] <=> 7alpha-Hydroxycholesterol + [Oxidized NADPH---hemoprotein reductase] + H2O (R01463, EC 1.14.14.23). Catalysed by cholesterol 7alpha-monooxygenase: 124992322.
(2) 7alpha-Hydroxycholesterol <=> 7alpha-Hydroxycholest-4-en-3-one. 7alpha-Hydroxycholesterol + NAD+ <=> 7alpha-Hydroxycholest-4-en-3-one + NADH + H+ (R04263, EC 1.1.1.181). Catalysed by cholest-5-ene-3beta,7alpha-diol 3beta-dehydrogenase: Hsd3b7 (124970052).
(3) 7alpha-Hydroxycholest-4-en-3-one <=> 4-Cholesten-7alpha,12alpha-diol-3-one. 7alpha-Hydroxycholest-4-en-3-one + [Reduced NADPH---hemoprotein reductase] + Oxygen <=> 4-Cholesten-7alpha,12alpha-diol-3-one + [Oxidized NADPH---hemoprotein reductase] + H2O (R04826, EC 1.14.14.139). Catalysed by sterol 12-alpha-hydroxylase: 124969104.
(4) 4-Cholesten-7alpha,12alpha-diol-3-one <=> 7alpha,12alpha-Dihydroxy-5beta-cholestan-3-one. 7alpha,12alpha-Dihydroxy-5beta-cholestan-3-one + NADP+ <=> 4-Cholesten-7alpha,12alpha-diol-3-one + NADPH + H+ (R04823, EC 1.3.1.3). Catalysed by 3-oxo-5-beta-steroid 4-dehydrogenase: Akr1d1 (124990892).
(5) 7alpha,12alpha-Dihydroxy-5beta-cholestan-3-one <=> 3alpha,7alpha,12alpha-Trihydroxy-5beta-cholestane. Reaction R04824 or R04825. No gene is listed for this step.
(6) 3alpha,7alpha,12alpha-Trihydroxy-5beta-cholestane <=> 3alpha,7alpha,12alpha,26-Tetrahydroxy-5beta-cholestane. 3alpha,7alpha,12alpha-Trihydroxy-5beta-cholestane + Oxygen + 2 H+ + 2 Reduced adrenal ferredoxin <=> 3alpha,7alpha,12alpha,26-Tetrahydroxy-5beta-cholestane + H2O + 2 Oxidized adrenal ferredoxin (R04807, EC 1.14.15.15). Catalysed by cholestanetriol 26-monooxygenase: 124981023.
(7) 3alpha,7alpha,12alpha,26-Tetrahydroxy-5beta-cholestane <=> 3alpha,7alpha,12alpha-Trihydroxy-5beta-cholestan-26-al (R08759, EC 1.14.15.15). Catalysed by cholestanetriol 26-monooxygenase: 124981023.
